Pathway: Nucleotide metabolism - Mugil cephalus (flathead mullet)
KEGG pathway mcep01232
Organism: Mugil cephalus (flathead mullet) (Eukaryotes > Animals > Fishes > other Teleostei)
Derived from the reference map by orthology, which does not show that the pathway is active here.
Class: Pathway map

Deoxyribonucleotide biosynthesis, ADP/GDP/CDP/UDP => dATP/dGTP/dCTP/dUTP (module M00053, complete in this genome):
1) ADP => dADP. dADP + Thioredoxin disulfide + H2O <=> Thioredoxin + ADP (R02017, EC 1.17.4.1). Catalysed by ribonucleoside-diphosphate reductase subunit M1: 125013515, 125020674; ribonucleoside-diphosphate reductase subunit M2: 124998892, 124998893, rrm2b (125019537).
2) dADP <=> dATP. ATP + dADP <=> ADP + dATP (R01137, EC 2.7.4.6). Catalysed by nucleoside-diphosphate kinase: 124997669, 124998419, nme3 (124998422), nme6 (124998738), nme7 (125009415), 125022174; adenylate/nucleoside-diphosphate kinase: ak9 (124998987).
3) New starting compound: GDP => dGDP. dGDP + Thioredoxin disulfide + H2O <=> GDP + Thioredoxin (R02019, EC 1.17.4.1). Catalysed by ribonucleoside-diphosphate reductase subunit M1: 125013515, 125020674; ribonucleoside-diphosphate reductase subunit M2: 124998892, 124998893, rrm2b.
4) dGDP <=> dGTP. ATP + dGDP <=> ADP + dGTP (R01857, EC 2.7.4.6). Catalysed by nucleoside-diphosphate kinase: 124997669, 124998419, nme3, nme6, nme7, 125022174; adenylate/nucleoside-diphosphate kinase: ak9.
5) New starting compound: CDP => dCDP. dCDP + Thioredoxin disulfide + H2O <=> Thioredoxin + CDP (R02024, EC 1.17.4.1). Catalysed by ribonucleoside-diphosphate reductase subunit M1: 125013515, 125020674; ribonucleoside-diphosphate reductase subunit M2: 124998892, 124998893, rrm2b.
6) dCDP <=> dCTP. ATP + dCDP <=> ADP + dCTP (R02326, EC 2.7.4.6). Catalysed by nucleoside-diphosphate kinase: 124997669, 124998419, nme3, nme6, nme7, 125022174; adenylate/nucleoside-diphosphate kinase: ak9.
7) New starting compound: UDP <=> dUDP. dUDP + Thioredoxin disulfide + H2O <=> Thioredoxin + UDP (R02018, EC 1.17.4.1). Catalysed by ribonucleoside-diphosphate reductase subunit M1: 125013515, 125020674; ribonucleoside-diphosphate reductase subunit M2: 124998892, 124998893, rrm2b.
8) dUDP <=> dUTP. ATP + dUDP <=> ADP + dUTP (R02331, EC 2.7.4.6). Catalysed by nucleoside-diphosphate kinase: 124997669, 124998419, nme3, nme6, nme7, 125022174; adenylate/nucleoside-diphosphate kinase: ak9.

Adenine ribonucleotide degradation, AMP => Urate (module M00958, complete in this genome):
1) AMP => IMP. AMP + H2O <=> IMP + Ammonia (R00181, EC 3.5.4.6). Catalysed by AMP deaminase: ampd3a (125005285), ampd1 (125006150), 125006254, ampd2b (125007544), 125014475.
2) IMP => Inosine. IMP + H2O <=> Inosine + Orthophosphate (R01126, EC 3.1.3.5). Catalysed by 5'-nucleotidase: nt5c2l1 (124996433), nt5c1bb (124998787), nt5c2b (125003661), 125014658, nt5c2a (125019191), nt5c1aa (125020317), 125021937, 125023235, 125023239, 125023240, 125023241; 5'-nucleotidase: nt5e (124999495), 125023215.
3) From the substrate of step 1: AMP => Adenosine. AMP + H2O <=> Adenosine + Orthophosphate (R00183, EC 3.1.3.5). Catalysed by 5'-nucleotidase: nt5c2l1, nt5c1bb, nt5c2b, 125014658, nt5c2a, nt5c1aa, 125021937, 125023235, 125023239, 125023240, 125023241; 5'-nucleotidase: nt5e, 125023215.
4) Adenosine => Inosine. Adenosine + H2O <=> Inosine + Ammonia (R01560, EC 3.5.4.4). Catalysed by adenosine deaminase: ada (125007666); purine-nucleoside/S-methyl-5'-thioadenosine phosphorylase / adenosine deaminase: lacc1 (125017906); adenosine deaminase CECR1: ada2b (124999934), ada2a (125014839).
5) Inosine <=> Hypoxanthine. Inosine + Orthophosphate <=> Hypoxanthine + alpha-D-Ribose 1-phosphate (R01863, EC 2.4.2.1). Catalysed by purine-nucleoside phosphorylase: pnp4a (125006755), pnp5b (125011400), pnp6 (125015462), pnp4b (125015793), pnp5a (125019933); purine-nucleoside/S-methyl-5'-thioadenosine phosphorylase / adenosine deaminase: lacc1.
6) Hypoxanthine => Xanthine. Hypoxanthine + NAD+ + H2O <=> Xanthine + NADH + H+ (R01768, EC 1.17.1.4). Catalysed by xanthine dehydrogenase/oxidase: xdh (125001183). Alternatively: Hypoxanthine + Oxygen + H2O <=> Xanthine + Hydrogen peroxide (R01769, EC 1.17.3.2). Catalysed by xanthine dehydrogenase/oxidase: xdh.
7) Xanthine => Urate. Xanthine + NAD+ + H2O <=> Urate + NADH + H+ (R02103, EC 1.17.1.4). Catalysed by xanthine dehydrogenase/oxidase: xdh. Alternatively: Xanthine + H2O + Oxygen <=> Urate + Hydrogen peroxide (R02107, EC 1.17.3.2). Catalysed by xanthine dehydrogenase/oxidase: xdh.

Pyrimidine deoxyribonucleotide biosynthesis, UDP => dTTP (module M00938, complete in this genome):
1) UDP <=> dUDP. Reaction R02018 (125013515, 125020674, 124998892, 124998893, rrm2b), as in step 7 of module M00053.
2) dUDP <=> dUTP. Reaction R02331 (124997669, 124998419, nme3, nme6, nme7, 125022174, ak9), as in step 8 of module M00053.
3) dUTP => dUMP. dUTP + H2O <=> dUMP + Diphosphate (R02100, EC 3.6.1.23). Catalysed by dUTP diphosphatase: dut (125005081).
4) dUMP => dTMP. dUMP + 5,10-Methylenetetrahydrofolate <=> Dihydrofolate + dTMP (R02101, EC 2.1.1.45). Catalysed by thymidylate synthase: tyms (124995422).
5) dTMP => dTDP. ATP + dTMP <=> ADP + dTDP (R02094, EC 2.7.4.9). Catalysed by dTMP kinase: dtymk (125009451).
6) dTDP <=> dTTP. ATP + dTDP <=> ADP + dTTP (R02093, EC 2.7.4.6). Catalysed by nucleoside-diphosphate kinase: 124997669, 124998419, nme3, nme6, nme7, 125022174; adenylate/nucleoside-diphosphate kinase: ak9.

Adenine ribonucleotide biosynthesis, IMP => ADP,ATP (module M00049, complete in this genome):
1) IMP => N6-(1,2-Dicarboxyethyl)-AMP. GTP + IMP + L-Aspartate <=> GDP + Orthophosphate + N6-(1,2-Dicarboxyethyl)-AMP (R01135, EC 6.3.4.4). Catalysed by adenylosuccinate synthase: 125018807, adss2l (125021694), adss1 (125023416).
2) N6-(1,2-Dicarboxyethyl)-AMP => AMP. N6-(1,2-Dicarboxyethyl)-AMP <=> Fumarate + AMP (R01083, EC 4.3.2.2). Catalysed by adenylosuccinate lyase: adsl (124998066).
3) AMP <=> ADP. ATP + AMP <=> 2 ADP (R00127, EC 2.7.4.3). Catalysed by adenylate kinase: ak1 (124996659), 124998700, ak4 (125009755), ak5 (125010787), ak8 (125012683), ak2 (125020518), ak7b (125023791); adenylate kinase: ak6 (125011576); adenylate/nucleoside-diphosphate kinase: ak9. Alternatively: Nucleoside triphosphate + AMP <=> NDP + ADP (R00333, EC 2.7.4.10). Catalysed by nucleoside-triphosphate--adenylate kinase: ak3 (124996518).
4) ADP <=> ATP. ATP + NDP <=> ADP + Nucleoside triphosphate (R00331, EC 2.7.4.6). Catalysed by nucleoside-diphosphate kinase: 124997669, 124998419, nme3, nme6, nme7, 125022174; adenylate/nucleoside-diphosphate kinase: ak9.

Guanine ribonucleotide biosynthesis, IMP => GDP,GTP (module M00050, complete in this genome):
1) IMP => Xanthosine 5'-phosphate. IMP + NAD+ + H2O <=> Xanthosine 5'-phosphate + NADH + H+ (R01130, EC 1.1.1.205). Catalysed by IMP dehydrogenase: impdh1b (125000357), impdh1a (125015351), impdh2 (125023139).
2) Xanthosine 5'-phosphate => GMP. ATP + Xanthosine 5'-phosphate + Ammonia <=> AMP + Diphosphate + GMP (R01230, EC 6.3.5.2). Catalysed by GMP synthase (glutamine-hydrolysing): gmps (125013457). Alternatively: ATP + Xanthosine 5'-phosphate + L-Glutamine + H2O <=> AMP + Diphosphate + GMP + L-Glutamate (R01231, EC 6.3.5.2). Catalysed by GMP synthase (glutamine-hydrolysing): gmps.
3) GMP <=> GDP. ATP + GMP <=> ADP + GDP (R00332, EC 2.7.4.8). Catalysed by guanylate kinase: guk1b (125009330), guk1a (125010312).
4) GDP <=> GTP. ATP + GDP <=> ADP + GTP (R00330, EC 2.7.4.6). Catalysed by nucleoside-diphosphate kinase: 124997669, 124998419, nme3, nme6, nme7, 125022174; adenylate/nucleoside-diphosphate kinase: ak9.

Pyrimidine ribonucleotide biosynthesis, UMP => UDP/UTP,CDP/CTP (module M00052, complete in this genome):
1) UMP <=> UDP. ATP + UMP <=> ADP + UDP (R00158, EC 2.7.4.14). Catalysed by UMP-CMP kinase: cmpk1 (125010542); UMP-CMP kinase 2, mitochondrial: cmpk2 (125023149).
2) UDP <=> UTP. ATP + UDP <=> ADP + UTP (R00156, EC 2.7.4.6). Catalysed by nucleoside-diphosphate kinase: 124997669, 124998419, nme3, nme6, nme7, 125022174; adenylate/nucleoside-diphosphate kinase: ak9.
3) UTP => CTP. ATP + UTP + Ammonia <=> ADP + Orthophosphate + CTP (R00571, EC 6.3.4.2). Catalysed by CTP synthase: 125015877, ctps1a (125020365). Alternatively: ATP + UTP + L-Glutamine + H2O <=> ADP + Orthophosphate + CTP + L-Glutamate (R00573, EC 6.3.4.2). Catalysed by CTP synthase: 125015877, ctps1a.
4) CTP <=> CDP. ATP + CDP <=> ADP + CTP (R00570, EC 2.7.4.6). Catalysed by nucleoside-diphosphate kinase: 124997669, 124998419, nme3, nme6, nme7, 125022174; adenylate/nucleoside-diphosphate kinase: ak9.

Guanine ribonucleotide degradation, GMP => Urate (module M00959, complete in this genome):
1) GMP => Guanosine. GMP + H2O <=> Guanosine + Orthophosphate (R01227, EC 3.1.3.5). Catalysed by 5'-nucleotidase: nt5c2l1, nt5c1bb, nt5c2b, 125014658, nt5c2a, nt5c1aa, 125021937, 125023235, 125023239, 125023240, 125023241; 5'-nucleotidase: nt5e, 125023215.
2) Guanosine <=> Guanine. Guanosine + Orthophosphate <=> Guanine + alpha-D-Ribose 1-phosphate (R02147, EC 2.4.2.1). Catalysed by purine-nucleoside phosphorylase: pnp4a, pnp5b, pnp6, pnp4b, pnp5a; purine-nucleoside/S-methyl-5'-thioadenosine phosphorylase / adenosine deaminase: lacc1.
3) Guanine => Xanthine. Guanine + H2O <=> Xanthine + Ammonia (R01676, EC 3.5.4.3). Catalysed by guanine deaminase: gda (125012580).
4) Xanthine => Urate. Reaction R02103 (xdh), as in step 7 of module M00958. Alternatively: Reaction R02107 (xdh), as in step 7 of module M00958.

Further reactions:
* ADP => AMP. ADP + H2O <=> AMP + Orthophosphate (R00122, EC 3.6.1.5). Catalysed by apyrase: entpd3 (125016793), entpd1 (125022520).
* Adenine <=> AMP. AMP + Diphosphate <=> Adenine + 5-Phospho-alpha-D-ribose 1-diphosphate (R00190, EC 2.4.2.7). Catalysed by adenine phosphoribosyltransferase: aprt (125019277).
* Hypoxanthine => IMP. IMP + Diphosphate <=> Hypoxanthine + 5-Phospho-alpha-D-ribose 1-diphosphate (R01132, EC 2.4.2.8). Catalysed by hypoxanthine phosphoribosyltransferase: hprt1 (125008249), hprt1l (125014794).
* GDP => GMP. GDP + H2O <=> GMP + Orthophosphate (R00328, EC 3.6.1.5, 3.6.1.6). Catalysed by apyrase: entpd3, entpd1; ectonucleoside triphosphate diphosphohydrolase 5/6: 124998976, entpd6 (125018508), entpd5a (125023425); soluble calcium-activated nucleotidase 1: 124997248, cant1b (125003798); ectonucleoside triphosphate diphosphohydrolase 4: entpd4 (125012672).
* GMP => IMP. IMP + Ammonia + NADP+ <=> GMP + NADPH + H+ (R01134, EC 1.7.1.7). Catalysed by GMP reductase: gmpr (125020507), gmpr2 (125020550).
* Deoxyguanosine => dGMP. ATP + Deoxyguanosine <=> ADP + dGMP (R01967, EC 2.7.1.113). Catalysed by deoxycitidine/deoxyadenosine/deoxyguanosine kinase: dck (124996505), zgc:110540 (125021395); deoxyguanosine kinase: dguok (125012177).
* dGMP => Deoxyguanosine. dGMP + H2O <=> Deoxyguanosine + Orthophosphate (R01968, EC 3.1.3.5, 3.1.3.89). Catalysed by 5'-nucleotidase: nt5c2l1, nt5c1bb, nt5c2b, 125014658, nt5c2a, nt5c1aa, 125021937, 125023235, 125023239, 125023240, 125023241; 5'-deoxynucleotidase: hddc2 (124998980); 5'-nucleotidase: nt5e, 125023215.
* Deoxyguanosine <=> Guanine. Deoxyguanosine + Orthophosphate <=> Guanine + 2-Deoxy-D-ribose 1-phosphate (R01969, EC 2.4.2.1). Catalysed by purine-nucleoside phosphorylase: pnp4a, pnp5b, pnp6, pnp4b, pnp5a.
* Guanine => GMP. GMP + Diphosphate <=> Guanine + 5-Phospho-alpha-D-ribose 1-diphosphate (R01229, EC 2.4.2.8). Catalysed by hypoxanthine phosphoribosyltransferase: hprt1, hprt1l.
* dGMP <=> dGDP. ATP + dGMP <=> ADP + dGDP (R02090, EC 2.7.4.8). Catalysed by guanylate kinase: guk1b, guk1a.
* CDP => CMP. CDP + H2O <=> CMP + Orthophosphate (R00514, EC 3.6.1.5). Catalysed by apyrase: entpd3, entpd1.
* UMP => Uridine. UMP + H2O <=> Uridine + Orthophosphate (R00963, EC 3.1.3.5). Catalysed by 5'-nucleotidase: nt5c2l1, nt5c1bb, nt5c2b, 125014658, nt5c2a, nt5c1aa, 125021937, 125023235, 125023239, 125023240, 125023241; 5'-nucleotidase: nt5e, 125023215.
* Uridine => UMP. ATP + Uridine <=> ADP + UMP (R00964, EC 2.7.1.48). Catalysed by uridine kinase: uckl1a (124995416), uck1 (124996402), uck2a (125009006), uck2b (125010534), uckl1b (125013928).
* Uridine => UMP. GTP + Uridine <=> GDP + UMP (R00968, EC 2.7.1.48). Catalysed by uridine kinase: uckl1a, uck1, uck2a, uck2b, uckl1b.
* Uridine <=> Uracil. Uridine + Orthophosphate <=> Uracil + alpha-D-Ribose 1-phosphate (R01876, EC 2.4.2.3). Catalysed by uridine phosphorylase: upp1 (125016077), upp2 (125017332).
* CMP => Cytidine. CMP + H2O <=> Cytidine + Orthophosphate (R00511, EC 3.1.3.5). Catalysed by 5'-nucleotidase: nt5c2l1, nt5c1bb, nt5c2b, 125014658, nt5c2a, nt5c1aa, 125021937, 125023235, 125023239, 125023240, 125023241; 5'-nucleotidase: nt5e, 125023215.
* Cytidine => CMP. ATP + Cytidine <=> ADP + CMP (R00513, EC 2.7.1.48). Catalysed by uridine kinase: uckl1a, uck1, uck2a, uck2b, uckl1b.
* CMP <=> CDP. ATP + CMP <=> ADP + CDP (R00512, EC 2.7.4.14). Catalysed by UMP-CMP kinase: cmpk1; UMP-CMP kinase 2, mitochondrial: cmpk2.
* Cytidine => CMP. GTP + Cytidine <=> GDP + CMP (R00517, EC 2.7.1.48). Catalysed by uridine kinase: uckl1a, uck1, uck2a, uck2b, uckl1b.
* Cytidine => Uridine. Cytidine + H2O <=> Uridine + Ammonia (R01878, EC 3.5.4.5). Catalysed by cytidine deaminase: 125006629, zgc:103586 (125015764).
* dCTP => dCMP. dCTP + H2O <=> dCMP + Diphosphate (R01668, EC 3.6.1.12). Catalysed by dCTP diphosphatase: dctpp1 (125003787).
* dCMP => dUMP. dCMP + H2O <=> dUMP + Ammonia (R01663, EC 3.5.4.12). Catalysed by dCMP deaminase: dctd (125003575).
* dUMP => dUDP. ATP + dUMP <=> ADP + dUDP (R02098, EC 2.7.4.9). Catalysed by dTMP kinase: dtymk.
* dUMP => Deoxyuridine. dUMP + H2O <=> Deoxyuridine + Orthophosphate (R02102, EC 3.1.3.5, 3.1.3.89). Catalysed by 5'-nucleotidase: nt5c2l1, nt5c1bb, nt5c2b, 125014658, nt5c2a, nt5c1aa, 125021937, 125023235, 125023239, 125023240, 125023241; 5'-deoxynucleotidase: hddc2; 5'-nucleotidase: nt5e, 125023215.
* Deoxyuridine => dUMP. ATP + Deoxyuridine <=> ADP + dUMP (R02099, EC 2.7.1.21). Catalysed by thymidine kinase: tk1 (125003977), tk2 (125019226).
* dCMP => Deoxycytidine. dCMP + H2O <=> Deoxycytidine + Orthophosphate (R01664, EC 3.1.3.5, 3.1.3.89). Catalysed by 5'-nucleotidase: nt5c2l1, nt5c1bb, nt5c2b, 125014658, nt5c2a, nt5c1aa, 125021937, 125023235, 125023239, 125023240, 125023241; 5'-deoxynucleotidase: hddc2; 5'-nucleotidase: nt5e, 125023215.
* Deoxycytidine => dCMP. ATP + Deoxycytidine <=> ADP + dCMP (R01666, EC 2.7.1.74). Catalysed by deoxycitidine/deoxyadenosine/deoxyguanosine kinase: dck, zgc:110540.
* dCMP <=> dCDP. ATP + dCMP <=> ADP + dCDP (R01665, EC 2.7.4.14). Catalysed by UMP-CMP kinase: cmpk1; UMP-CMP kinase 2, mitochondrial: cmpk2.
* Deoxycytidine => Deoxyuridine. Deoxycytidine + H2O <=> Deoxyuridine + Ammonia (R02485, EC 3.5.4.5). Catalysed by cytidine deaminase: 125006629, zgc:103586.
* dTMP => Thymidine. dTMP + H2O <=> Thymidine + Orthophosphate (R01569, EC 3.1.3.5, 3.1.3.89). Catalysed by 5'-nucleotidase: nt5c2l1, nt5c1bb, nt5c2b, 125014658, nt5c2a, nt5c1aa, 125021937, 125023235, 125023239, 125023240, 125023241; 5'-deoxynucleotidase: hddc2; 5'-nucleotidase: nt5e, 125023215.
* Thymidine => dTMP. ATP + Thymidine <=> ADP + dTMP (R01567, EC 2.7.1.21). Catalysed by thymidine kinase: tk1, tk2.
* Thymidine <=> Thymine. Thymidine + Orthophosphate <=> Thymine + 2-Deoxy-D-ribose 1-phosphate (R01570, EC 2.4.2.4). Catalysed by thymidine phosphorylase: 125000406.
* dTDP => dTMP. dTDP + H2O <=> dTMP + Orthophosphate (R02092, EC 3.6.1.5). Catalysed by apyrase: entpd3, entpd1.
* dTTP => dTDP. dTTP + H2O <=> dTDP + Orthophosphate (R02095, EC 3.6.1.5). Catalysed by apyrase: entpd3, entpd1.
* dTTP => dTMP. dTTP + H2O <=> dTMP + Diphosphate (R11323, EC 3.6.1.9, 3.6.1.-). Catalysed by ectonucleotide pyrophosphatase/phosphodiesterase family member 1/3: enpp1 (124999438), 125019750; putative bifunctional nucleoside triphosphate pyrophosphatase / methyltransferase: asmtl (125017306).
* Adenosine <=> AMP. ATP + Adenosine <=> ADP + AMP (R00185, EC 2.7.1.20). Catalysed by adenosine kinase: adka (125018753), adkb (125022900).
* Adenosine <=> Adenine. Adenosine + Orthophosphate <=> Adenine + alpha-D-Ribose 1-phosphate (R01561, EC 2.4.2.1). Catalysed by purine-nucleoside phosphorylase: pnp4a, pnp5b, pnp6, pnp4b, pnp5a; purine-nucleoside/S-methyl-5'-thioadenosine phosphorylase / adenosine deaminase: lacc1.
* Xanthine => Xanthosine 5'-phosphate. Xanthosine 5'-phosphate + Diphosphate <=> Xanthine + 5-Phospho-alpha-D-ribose 1-diphosphate (R02142, EC 2.4.2.8). Catalysed by hypoxanthine phosphoribosyltransferase: hprt1, hprt1l.
* Xanthosine 5'-phosphate => Xanthosine. Xanthosine 5'-phosphate + H2O <=> Xanthosine + Orthophosphate (R02719, EC 3.1.3.5). Catalysed by 5'-nucleotidase: nt5c2l1, nt5c1bb, nt5c2b, 125014658, nt5c2a, nt5c1aa, 125021937, 125023235, 125023239, 125023240, 125023241; 5'-nucleotidase: nt5e, 125023215.
* Xanthosine <=> Xanthine. Xanthosine + Orthophosphate <=> Xanthine + alpha-D-Ribose 1-phosphate (R02297, EC 2.4.2.1). Catalysed by purine-nucleoside phosphorylase: pnp4a, pnp5b, pnp6, pnp4b, pnp5a.
* ATP => ADP. ATP + H2O <=> ADP + Orthophosphate (R00086, EC 3.6.1.15, 3.6.1.5, 3.6.1.-). Catalysed by adenosinetriphosphatase: entpd2b (124997133), 125012337; apyrase: entpd3, entpd1; nucleoside-triphosphatase: ntpcr (125018847).
* ATP => AMP. ATP + H2O <=> AMP + Diphosphate (R00087, EC 3.6.1.9). Catalysed by ectonucleotide pyrophosphatase/phosphodiesterase family member 1/3: enpp1, 125019750.
* GTP => GDP. GTP + H2O <=> GDP + Orthophosphate (R00335, EC 3.6.1.5). Catalysed by apyrase: entpd3, entpd1.
* GTP => GMP. GTP + H2O <=> GMP + Diphosphate (R00426, EC 3.6.1.9). Catalysed by ectonucleotide pyrophosphatase/phosphodiesterase family member 1/3: enpp1, 125019750.
* UTP => UDP. UTP + H2O <=> UDP + Orthophosphate (R00159, EC 3.6.1.5). Catalysed by apyrase: entpd3, entpd1.
* UTP => UMP. UTP + H2O <=> UMP + Diphosphate (R00662, EC 3.6.1.9, 3.6.1.-). Catalysed by ectonucleotide pyrophosphatase/phosphodiesterase family member 1/3: enpp1, 125019750; putative bifunctional nucleoside triphosphate pyrophosphatase / methyltransferase: asmtl.
* CTP => CMP. CTP + H2O <=> CMP + Diphosphate (R00515, EC 3.6.1.9, 3.6.1.-). Catalysed by ectonucleotide pyrophosphatase/phosphodiesterase family member 1/3: enpp1, 125019750; putative bifunctional nucleoside triphosphate pyrophosphatase / methyltransferase: asmtl.
* CTP => CDP. CTP + H2O <=> CDP + Orthophosphate (R00569, EC 3.6.1.5). Catalysed by apyrase: entpd3, entpd1.
* XTP => Xanthosine 5'-phosphate. XTP + H2O <=> Xanthosine 5'-phosphate + Diphosphate (R02720, EC 3.6.1.66). Catalysed by XTP/dITP diphosphohydrolase: itpa (125009084).
* dIDP <=> dITP. ATP + dIDP <=> ADP + dITP (R03530, EC 2.7.4.6). Catalysed by nucleoside-diphosphate kinase: 124997669, 124998419, nme3, nme6, nme7, 125022174; adenylate/nucleoside-diphosphate kinase: ak9.
* dITP => 2'-Deoxyinosine 5'-phosphate. dITP + H2O <=> 2'-Deoxyinosine 5'-phosphate + Diphosphate (R03531, EC 3.6.1.66). Catalysed by XTP/dITP diphosphohydrolase: itpa.
* 2'-Deoxyinosine 5'-phosphate => Deoxyinosine. 2'-Deoxyinosine 5'-phosphate + H2O <=> Deoxyinosine + Orthophosphate (R12958, EC 3.1.3.5, 3.1.3.89). Catalysed by 5'-nucleotidase: nt5c2l1, nt5c1bb, nt5c2b, 125014658, nt5c2a, nt5c1aa, 125021937, 125023235, 125023239, 125023240, 125023241; 5'-deoxynucleotidase: hddc2; 5'-nucleotidase: nt5e, 125023215.
* Deoxyinosine <=> Hypoxanthine. Deoxyinosine + Orthophosphate <=> Hypoxanthine + 2-Deoxy-D-ribose 1-phosphate (R02748, EC 2.4.2.1). Catalysed by purine-nucleoside phosphorylase: pnp4a, pnp5b, pnp6, pnp4b, pnp5a.
* dIDP => 2'-Deoxyinosine 5'-phosphate. dIDP + H2O <=> 2'-Deoxyinosine 5'-phosphate + Orthophosphate (R10235, EC 3.6.1.64). Catalysed by U8 snoRNA-decapping enzyme: zgc:103759 (125015508).
* ITP => IDP. ITP + H2O <=> IDP + Orthophosphate (R00719, EC 3.6.1.5). Catalysed by apyrase: entpd3, entpd1.
* IDP <=> ITP. ATP + IDP <=> ADP + ITP (R00722, EC 2.7.4.6). Catalysed by nucleoside-diphosphate kinase: 124997669, 124998419, nme3, nme6, nme7, 125022174; adenylate/nucleoside-diphosphate kinase: ak9.
* IDP => IMP. IDP + H2O <=> IMP + Orthophosphate (R00961, EC 3.6.1.5, 3.6.1.6, 3.6.1.64). Catalysed by apyrase: entpd3, entpd1; ectonucleoside triphosphate diphosphohydrolase 5/6: 124998976, entpd6, entpd5a; soluble calcium-activated nucleotidase 1: 124997248, cant1b; ectonucleoside triphosphate diphosphohydrolase 4: entpd4; U8 snoRNA-decapping enzyme: zgc:103759.
* dAMP <=> dADP. ATP + dAMP <=> ADP + dADP (R01547, EC 2.7.4.3). Catalysed by adenylate kinase: ak1, 124998700, ak4, ak5, ak8, ak2, ak7b; adenylate kinase: ak6; adenylate/nucleoside-diphosphate kinase: ak9.
* dAMP => Deoxyadenosine. dAMP + H2O <=> Deoxyadenosine + Orthophosphate (R02088, EC 3.1.3.5, 3.1.3.89). Catalysed by 5'-nucleotidase: nt5c2l1, nt5c1bb, nt5c2b, 125014658, nt5c2a, nt5c1aa, 125021937, 125023235, 125023239, 125023240, 125023241; 5'-deoxynucleotidase: hddc2; 5'-nucleotidase: nt5e, 125023215.
* Deoxyadenosine => dAMP. ATP + Deoxyadenosine <=> ADP + dAMP (R02089, EC 2.7.1.76). Catalysed by deoxycitidine/deoxyadenosine/deoxyguanosine kinase: dck, zgc:110540.
* Deoxyadenosine => Deoxyinosine. Deoxyadenosine + H2O <=> Deoxyinosine + Ammonia (R02556, EC 3.5.4.4). Catalysed by adenosine deaminase: ada; adenosine deaminase CECR1: ada2b, ada2a.
* Deoxyadenosine <=> Adenine. Deoxyadenosine + Orthophosphate <=> Adenine + 2-Deoxy-D-ribose 1-phosphate (R02557, EC 2.4.2.1). Catalysed by purine-nucleoside phosphorylase: pnp4a, pnp5b, pnp6, pnp4b, pnp5a.

Modules complete in this genome:
* Adenine ribonucleotide biosynthesis, IMP => ADP,ATP (M00049)
* Guanine ribonucleotide biosynthesis, IMP => GDP,GTP (M00050)
* Pyrimidine ribonucleotide biosynthesis, UMP => UDP/UTP,CDP/CTP (M00052)
* Deoxyribonucleotide biosynthesis, ADP/GDP/CDP/UDP => dATP/dGTP/dCTP/dUTP (M00053)
* Pyrimidine deoxyribonucleotide biosynthesis, UDP => dTTP (M00938)
* Guanine ribonucleotide degradation, GMP => Urate (M00959)
* Adenine ribonucleotide degradation, AMP => Urate (M00958)
